# Benzoate degradation - Cereibacter sphaeroides 2.4.1
KEGG pathway rsp00362
Organism: Cereibacter sphaeroides 2.4.1 (Prokaryotes > Bacteria > Alphaproteobacteria > Cereibacter)
The steps and any description are KEGG's general ones. This genome's genes are matched to them by orthology.
Class: Metabolism > Xenobiotics biodegradation and metabolism

Reactions:
* 2-Oxo-2,3-dihydrofuran-5-acetate => 3-Oxoadipate. 2-Oxo-2,3-dihydrofuran-5-acetate + H2O <=> 3-Oxoadipate (R02991, EC 3.1.1.24). Catalysed by 3-oxoadipate enol-lactonase: RSP_2251, pcaD (RSP_3962).
* Cyclohexane-1-carboxylate => trans-4-Hydroxycyclohexanecarboxylate. Cyclohexane-1-carboxylate + 2 Reduced ferredoxin + Oxygen + 2 H+ <=> trans-4-Hydroxycyclohexanecarboxylate + 2 Oxidized ferredoxin + H2O (R13327, EC 1.14.15.40). Catalysed by 3-phenylpropionate/trans-cinnamate dioxygenase ferredoxin reductase component: RSP_0900; ferredoxin, 2Fe-2S: RSP_0352.
* Catechol => 2-Hydroxymuconate semialdehyde. Catechol + Oxygen <=> 2-Hydroxymuconate semialdehyde (R00816, EC 1.13.11.2). Catalysed by catechol 2,3-dioxygenase: RSP_3021; catechol 2,3-dioxygenase: RSP_2217.
* 3-Oxoadipyl-CoA => Succinyl-CoA + Acetyl-CoA. Succinyl-CoA + Acetyl-CoA <=> CoA + 3-Oxoadipyl-CoA (R00829, EC 2.3.1.174). Catalysed by 3-oxoadipyl-CoA thiolase: RSP_3536.
* 2-Carboxy-2,5-dihydro-5-oxofuran-2-acetate <=> 2-Oxo-2,3-dihydrofuran-5-acetate. 2-Carboxy-2,5-dihydro-5-oxofuran-2-acetate <=> 2-Oxo-2,3-dihydrofuran-5-acetate + CO2 (R03470, EC 4.1.1.44). Catalysed by 4-carboxymuconolactone decarboxylase: RSP_2524.
* Parapyruvate => Pyruvate. Parapyruvate <=> 2 Pyruvate (R00008, EC 4.1.3.17). Catalysed by 4-hydroxy-4-methyl-2-oxoglutarate aldolase: RSP_3170.
* 3-Hydroxypimeloyl-CoA => 3-Oxopimeloyl-CoA. 3-Hydroxypimeloyl-CoA + NAD+ <=> 3-Oxopimeloyl-CoA + NADH + H+ (R05305, EC 1.1.1.35). Catalysed by 3-hydroxyacyl-CoA dehydrogenase / enoyl-CoA hydratase / 3-hydroxybutyryl-CoA epimerase: RSP_2196; 3-hydroxyacyl-CoA dehydrogenase: 3-hydroxyacyl-CoA dehydrogenase (RSP_3535).
* Glutaryl-CoA => Crotonoyl-CoA. Glutaryl-CoA + Electron-transferring flavoprotein <=> Crotonoyl-CoA + Reduced electron-transferring flavoprotein + CO2 (R02488, EC 1.3.8.6). Catalysed by glutaryl-CoA dehydrogenase: RSP_1295.
* Crotonoyl-CoA => (S)-3-Hydroxybutanoyl-CoA. (S)-3-Hydroxybutanoyl-CoA <=> Crotonoyl-CoA + H2O (R03026, EC 4.2.1.17). Catalysed by 3-hydroxyacyl-CoA dehydrogenase / enoyl-CoA hydratase / 3-hydroxybutyryl-CoA epimerase: RSP_2196.
* (S)-3-Hydroxybutanoyl-CoA => Acetoacetyl-CoA. (S)-3-Hydroxybutanoyl-CoA + NADP+ <=> Acetoacetyl-CoA + NADPH + H+ (R01976, EC 1.1.1.157). Catalysed by 3-hydroxybutyryl-CoA dehydrogenase: hbdA (RSP_1687).
* Acetoacetyl-CoA => Acetyl-CoA. 2 Acetyl-CoA <=> CoA + Acetoacetyl-CoA (R00238, EC 2.3.1.9). Catalysed by acetyl-CoA C-acetyltransferase: RSP_0745, RSP_1354, RSP_2197, RSP_3184.
* 4-Carboxy-4-hydroxy-2-oxoadipate <=> Oxaloacetate + Pyruvate (R00350, EC 4.1.3.17). Catalysed by 4-hydroxy-4-methyl-2-oxoglutarate aldolase: RSP_3170.
* 3-Sulfocatechol => 2-Hydroxymuconate. 3-Sulfocatechol + Oxygen + H2O <=> 2-Hydroxymuconate + Sulfite (R07795, EC 1.13.11.2). Catalysed by catechol 2,3-dioxygenase: RSP_3021; catechol 2,3-dioxygenase: RSP_2217.
